# Cardiolipin Biosynthesis CL(16:1(9Z)/22:5(4Z,7Z,10Z,13Z,16Z)/18:2(9Z,12Z)/18:2(9Z,12Z)) (SMP0027821, PW028698)

Organism: Homo sapiens
Category: Metabolic

## Description
Cardiolipin (CL) is an important component of the inner mitochondrial membrane where it constitutes about 20% of the total lipid composition. It is essential for the optimal function of numerous enzymes that are involved in mitochondrial energy metabolism. (Wikipedia) Cardiolipin biosynthesis occurs mainly in the mitochondria, but there also exists an alternative synthesis route for CDP-diacylglycerol that takes place in the endoplasmic reticulum. This second route may supplement this pathway. All membrane-localized enzymes are coloured dark green in the image. First, dihydroxyacetone phosphate (or glycerone phosphate) from glycolysis is used by the cytosolic enzyme glycerol-3-phosphate dehydrogenase [NAD(+)] to synthesize sn-glycerol 3-phosphate. Second, the mitochondrial outer membrane enzyme glycerol-3-phosphate acyltransferase esterifies an acyl-group to the sn-1 position of sn-glycerol 3-phosphate to form 1-acyl-sn-glycerol 3-phosphate (lysophosphatidic acid or LPA). Third, the enzyme 1-acyl-sn-glycerol-3-phosphate acyltransferase converts LPA into phosphatidic acid (PA or 1,2-diacyl-sn-glycerol 3-phosphate) by esterifying an acyl-group to the sn-2 position of the glycerol backbone. PA is then transferred to the inner mitochondrial membrane to continue cardiolipin synthesis. Fourth, magnesium-dependent phosphatidate cytidylyltransferase catalyzes the conversion of PA into CDP-diacylglycerol. Fifth, CDP-diacylglycerol--glycerol-3-phosphate 3-phosphatidyltransferase synthesizes phosphatidylglycerophosphate (PGP). Sixth, phosphatidylglycerophosphatase and protein-tyrosine phosphatase dephosphorylates PGP to form phosphatidylglycerol (PG). Last, cardiolipin synthase catalyzes the synthesis of cardiolipin by transferring a phosphatidyl group from a second CDP-diacylglycerol to PG. It requires a divalent metal cation cofactor.

## Steps
1. NADH + Dihydroxyacetone phosphate + Hydrogen Ion => NAD + Glycerol 3-phosphate; catalyst: Glycerol-3-phosphate dehydrogenase [NAD(+)], cytoplasmic (GPD1)
2. Palmitoleyl-CoA + Glycerol 3-phosphate => Coenzyme A + LPA(16:1(9Z)/0:0); catalyst: Glycerol-3-phosphate acyltransferase 1, mitochondrial (GPAM)
3. Osbondoyl-CoA + LPA(16:1(9Z)/0:0) => PA(16:1(9Z)/22:5(4Z,7Z,10Z,13Z,16Z)) + Coenzyme A; catalyst: 1-acyl-sn-glycerol-3-phosphate acyltransferase epsilon (AGPAT5)
4. PA(16:1(9Z)/22:5(4Z,7Z,10Z,13Z,16Z)) + Cytidine triphosphate => Pyrophosphate + CDP-DG(16:1(9Z)/22:5(4Z,7Z,10Z,13Z,16Z)); catalyst: Phosphatidate cytidylyltransferase 2 (CDS2); EC 2.7.7.41
5. Glycerol 3-phosphate + CDP-DG(16:1(9Z)/22:5(4Z,7Z,10Z,13Z,16Z)) => Cytidine monophosphate + PGP(16:1(9Z)/22:5(4Z,7Z,10Z,13Z,16Z)); catalyst: CDP-diacylglycerol--glycerol-3-phosphate 3-phosphatidyltransferase, mitochondrial (PGS1); EC 2.7.8.5
6. PGP(16:1(9Z)/22:5(4Z,7Z,10Z,13Z,16Z)) + Water => PG(16:1(9Z)/22:5(4Z,7Z,10Z,13Z,16Z)) + Phosphate; catalyst: Phosphatidylglycerophosphatase and protein-tyrosine phosphatase 1 (PTPMT1)
7. CDP-DG(18:2(9Z,12Z)/18:2(9Z,12Z)) + PG(16:1(9Z)/22:5(4Z,7Z,10Z,13Z,16Z)) => Cytidine monophosphate + CL(16:1(9Z)/22:5(4Z,7Z,10Z,13Z,16Z)/18:2(9Z,12Z)/18:2(9Z,12Z)); catalyst: Cardiolipin synthase (CRLS1)

## Linked pathways
Glycolysis via Dihydroxyacetone phosphate

## Proteins
Phosphatidate cytidylyltransferase 2 (CDS2, O95674); Cardiolipin synthase (CRLS1, Q9UJA2); CDP-diacylglycerol--glycerol-3-phosphate 3-phosphatidyltransferase, mitochondrial (PGS1, Q32NB8); Glycerol-3-phosphate acyltransferase 1, mitochondrial (GPAM, Q9HCL2); Glycerol-3-phosphate dehydrogenase [NAD(+)], cytoplasmic (GPD1, P21695); Phosphatidylglycerophosphatase and protein-tyrosine phosphatase 1 (PTPMT1, Q8WUK0); 1-acyl-sn-glycerol-3-phosphate acyltransferase epsilon (AGPAT5, Q9NUQ2)

## Metabolites
CDP-DG(16:1(9Z)/22:5(4Z,7Z,10Z,13Z,16Z)); CDP-DG(18:2(9Z,12Z)/18:2(9Z,12Z)); CL(16:1(9Z)/22:5(4Z,7Z,10Z,13Z,16Z)/18:2(9Z,12Z)/18:2(9Z,12Z)); Coenzyme A; Cytidine monophosphate; Cytidine triphosphate; Dihydroxyacetone phosphate; Glycerol 3-phosphate; Hydrogen Ion; LPA(16:1(9Z)/0:0); NAD; NADH; Osbondoyl-CoA; PA(16:1(9Z)/22:5(4Z,7Z,10Z,13Z,16Z)); PG(16:1(9Z)/22:5(4Z,7Z,10Z,13Z,16Z)); PGP(16:1(9Z)/22:5(4Z,7Z,10Z,13Z,16Z)); Palmitoleyl-CoA; Phosphate; Pyrophosphate; Water

## References
PMID 16678169, PMID 21173190, PMID 22409430, PMID 18238778, PMID 16460752, PMID 24549054, PMID 7772607, PMID 14702039, PMID 17974005